Generic genome-scale metabolic model of Homo sapiens (QuantitativeBiology/ai-hackathon-humangem): Glycosphingolipid biosynthesis-globo series
Organism: Homo sapiens
11 reactions and 14 genes.

1. globotriaosylceramide 3-beta-N-acetylgalactosaminyltransferase (globotriaosylceramide), EC 2.4.1.79
   globotriaosylceramide + UDP-N-acetyl-D-galactosamine -> globoside + H+ + UDP  (lysosome)

2. alpha 1,4-galactosyltransferase (P blood group) (LacCer pool), EC 2.4.1.228
   LacCer pool + UDP-galactose -> globotriaosylceramide + H+ + UDP  (cytosol)
   Genes: A4GALT

3. galactosidase alpha (globotriaosylceramide), EC 3.2.1.22
   globotriaosylceramide + H2O -> galactose + LacCer pool  (cytosol)
   Genes: GLA

4. globotriaosylceramide 3-beta-N-acetylgalactosaminyltransferase (globotriaosylceramide), EC 2.4.1.79
   globotriaosylceramide + UDP-N-acetyl-D-galactosamine -> globoside + H+ + UDP  (cytosol)

5. beta-N-acetylhexosaminidase (globoside), EC 3.2.1.52
   globoside + H2O -> globotriaosylceramide + N-acetylgalactosamine  (cytosol)
   Genes: HEXB or HEXD or HEXA

6. beta-1,3-galactosyltransferase (globoside), EC 2.4.1.-
   globoside + UDP-galactose -> galactosylgloboside + H+ + UDP  (cytosol)
   Genes: B3GALT5

7. beta-galactoside alpha-2,3-sialyltransferase (CMP-N-acetylneuraminate), EC 2.4.3.4
   CMP-N-acetylneuraminate + galactosylgloboside -> CMP + monosialylgalactosylgloboside  (cytosol)
   Genes: ST3GAL1 or ST3GAL4 or ST3GAL2

8. ST8 alpha-N-acetyl-neuraminide alpha-2,8-sialyltransferase (G00098), EC 2.4.3.8
   monosialylgalactosylgloboside + UDP-N-acetyl-D-galactosamine -> H+ + UDP + V3(NeuAc)2-Gb5Cer  (cytosol)
   Genes: ST8SIA1

9. type 1 galactoside alpha-(1,2)-fucosyltransferase (galactosylgloboside), EC 2.4.1.69
   galactosylgloboside + GDP-L-fucose -> GDP + globo-H + H+  (cytosol)
   Genes: FUT1 or FUT2

10. globoside alpha-N-acetylgalactosaminyltransferase (globoside), EC 2.4.1.88
   globoside + UDP-N-acetyl-D-galactosamine -> H+ + IV3GalNAca-Gb4Cer + UDP  (cytosol)
   Genes: GBGT1

11. alpha-N-acetylgalactosaminidase (IV3GalNAca-Gb4Cer), EC 3.2.1.49
   H2O + IV3GalNAca-Gb4Cer -> globoside + N-acetylgalactosamine  (cytosol)
   Genes: NAGA